De Novo Triacylglycerol Biosynthesis TG(15:0/18:3(9Z,12Z,15Z)/15:0) (SMP0017458, PW018333)

Organism: Homo sapiens
Category: Metabolite Pathway / Metabolic

Reactions and transport:
1. NADH + Dihydroxyacetone phosphate + Hydrogen Ion => NAD + Glycerol 3-phosphate; catalyst: Glycerol-3-phosphate dehydrogenase [NAD(+)], cytoplasmic (GPD1)
2. Pentadecanoyl-CoA + Glycerol 3-phosphate => Coenzyme A + LPA(15:0/0:0); catalyst: Glycerol-3-phosphate acyltransferase 1, mitochondrial (GPAM)
3. alpha-Linolenoyl-CoA + LPA(15:0/0:0) => Coenzyme A + PA(15:0/18:3(9Z,12Z,15Z)); catalyst: 1-acyl-sn-glycerol-3-phosphate acyltransferase alpha (AGPAT1)
4. Water + PA(15:0/18:3(9Z,12Z,15Z)) => DG(15:0/18:3(9Z,12Z,15Z)/0:0) + Phosphate; catalyst: Phosphatidate phosphatase LPIN1 (LPIN1)
5. Pentadecanoyl-CoA + DG(15:0/18:3(9Z,12Z,15Z)/0:0) => Coenzyme A + TG(15:0/18:3(9Z,12Z,15Z)/15:0); catalyst: Diacylglycerol O-acyltransferase 1 (DGAT1)

Linked pathways:
Glycolysis via Dihydroxyacetone phosphate

Proteins:
Glycerol-3-phosphate acyltransferase 1, mitochondrial (GPAM, Q9HCL2); Glycerol-3-phosphate dehydrogenase [NAD(+)], cytoplasmic (GPD1, P21695); 1-acyl-sn-glycerol-3-phosphate acyltransferase alpha (AGPAT1, Q99943); Diacylglycerol O-acyltransferase 1 (DGAT1, O75907); Phosphatidate phosphatase LPIN1 (LPIN1, Q14693)

Metabolites:
Coenzyme A; DG(15:0/18:3(9Z,12Z,15Z)/0:0); Dihydroxyacetone phosphate; Glycerol 3-phosphate; Hydrogen Ion; LPA(15:0/0:0); NAD; NADH; PA(15:0/18:3(9Z,12Z,15Z)); Pentadecanoyl-CoA; Phosphate; TG(15:0/18:3(9Z,12Z,15Z)/15:0); Water; alpha-Linolenoyl-CoA

Summary:
A triglyceride (TG, triacylglycerol, TAG, or triacylglyceride) is an ester derived from glycerol and three fatty acids. Triglycerides are the main constituents of body fat in humans and other animals, as well as vegetable fat. They are also present in the blood to enable the bidirectional transference of adipose fat and blood glucose from the liver, and are a major component of human skin oils. (Wikipedia) De novo biosynthesis of triglycerides is also known as the phosphatidic acid pathway, and it is mainly associated with the liver and adipose tissue. All membrane-localized enzymes are coloured dark green in the image. First, dihydroxyacetone phosphate (or glycerone phosphate) from glycolysis is used by the cytosolic enzyme glycerol-3-phosphate dehydrogenase [NAD(+)] to synthesize sn-glycerol 3-phosphate. Second, the mitochondrial outer membrane enzyme glycerol-3-phosphate acyltransferase esterifies an acyl-group to the sn-1 position of sn-glycerol 3-phosphate to form 1-acyl-sn-glycerol 3-phosphate (lysophosphatidic acid or LPA). The next three steps are localized to the endoplasmic reticulum membrane. The enzyme 1-acyl-sn-glycerol-3-phosphate acyltransferase converts LPA into phosphatidic acid (1,2-diacyl-sn-glycerol 3-phosphate) by esterifying an acyl-group to the sn-2 position of the glycerol backbone. Next, magnesium-dependent phosphatidate phosphatase catalyzes the conversion of phosphatidic acid into diacylglycerol. Last, the enzyme diacylglycerol O-acyltransferase synthesizes triacylglycerol from diacylglycerol and a fatty acyl-CoA.

References:
PMID 18238778, PMID 21873652, PMID 16214399, PMID 8944226, PMID 24549054, PMID 7772607, PMID 14702039, PMID 17974005